One subsystem of Model Exported from COBRA Toolbox (emilpaulitz/PCM), a genome-scale metabolic model of an organism or community that the file does not name: 305 reactions and 2 genes (part 2 of 3).

reaction | equation | compartment | EC | gene rule | PMID
phytyl ester synthase | [FA0706] 16:0-acp [Hexadecanoyl-[acyl-carrier-protein]] [chloroplast] + [GL0201] DG(18:3(9Z,12Z,15Z)/16:2(7Z,10Z)), prokaryotic [chloroplastMembrane] + 0.462465 prot_G00655 [chloroplast] → holo-[acyl-carrier-protein] [chloroplast] + [GL0301] TG(16:0_16:2(7Z,10Z)_18:3(9Z,12Z,15Z)) [plastoglobuli] | several | 2.3.1.- | ATBur_0_3G35840 | -
phytyl ester synthase | [FA0705] CoA 18:3(9Z,12Z,15Z) [Linolenoyl-CoA] [chloroplastMembrane] + [GL0201] DG(18:2(9Z,12Z)/18:2(9Z,12Z)) [chloroplastMembrane] + 0.459252 prot_G00109 [chloroplast] → CoA [chloroplast] + [GL0301] TG(18:2(9Z,12Z)_18:2(9Z,12Z)_18:3(9Z,12Z,15Z)) [plastoglobuli] | several | 2.3.1.- | ATBur_0_1G49650 | -
phytyl ester synthase | [FA0705] CoA 18:3(9Z,12Z,15Z) [Linolenoyl-CoA] [chloroplastMembrane] + [GL0201] DG(18:2(9Z,12Z)/18:2(9Z,12Z)) [chloroplastMembrane] + 0.462465 prot_G00655 [chloroplast] → CoA [chloroplast] + [GL0301] TG(18:2(9Z,12Z)_18:2(9Z,12Z)_18:3(9Z,12Z,15Z)) [plastoglobuli] | several | 2.3.1.- | ATBur_0_3G35840 | -
phytyl ester synthase | [FA0705] CoA 18:3(9Z,12Z,15Z) [Linolenoyl-CoA] [chloroplastMembrane] + [GL0201] DG(18:2(9Z,12Z)_18:3(9Z,12Z,15Z)) [chloroplastMembrane] + 0.459252 prot_G00109 [chloroplast] → CoA [chloroplast] + [GL0301] TG(18:2(9Z,12Z)_18:3(9Z,12Z,15Z)_18:3(9Z,12Z,15Z)) [plastoglobuli] | several | 2.3.1.- | ATBur_0_1G49650 | -
phytyl ester synthase | [FA0705] CoA 18:3(9Z,12Z,15Z) [Linolenoyl-CoA] [chloroplastMembrane] + [GL0201] DG(18:2(9Z,12Z)_18:3(9Z,12Z,15Z)) [chloroplastMembrane] + 0.462465 prot_G00655 [chloroplast] → CoA [chloroplast] + [GL0301] TG(18:2(9Z,12Z)_18:3(9Z,12Z,15Z)_18:3(9Z,12Z,15Z)) [plastoglobuli] | several | 2.3.1.- | ATBur_0_3G35840 | -
phytyl ester synthase | [FA0705] CoA 18:3(9Z,12Z,15Z) [Linolenoyl-CoA] [chloroplastMembrane] + [GL0201] DG(18:3(9Z,12Z,15Z)/18:3(9Z,12Z,15Z)) [chloroplastMembrane] + 0.459252 prot_G00109 [chloroplast] → CoA [chloroplast] + [GL0301] TG(18:3(9Z,12Z,15Z)/18:3(9Z,12Z,15Z)/18:3(9Z,12Z,15Z)) [plastoglobuli] | several | 2.3.1.- | ATBur_0_1G49650 | -
phytyl ester synthase | [FA0705] CoA 18:3(9Z,12Z,15Z) [Linolenoyl-CoA] [chloroplastMembrane] + [GL0201] DG(18:3(9Z,12Z,15Z)/18:3(9Z,12Z,15Z)) [chloroplastMembrane] + 0.462465 prot_G00655 [chloroplast] → CoA [chloroplast] + [GL0301] TG(18:3(9Z,12Z,15Z)/18:3(9Z,12Z,15Z)/18:3(9Z,12Z,15Z)) [plastoglobuli] | several | 2.3.1.- | ATBur_0_3G35840 | -
phytyl ester synthase | [FA0706] 16:0-acp [Hexadecanoyl-[acyl-carrier-protein]] [chloroplast] + [GL0201] DG(18:3(9Z,12Z,15Z)/16:3(7Z,10Z,13Z)), prokaryotic [chloroplastMembrane] + 0.459252 prot_G00109 [chloroplast] → holo-[acyl-carrier-protein] [chloroplast] + [GL0301] TG(16:0_16:3(7Z,10Z,13Z)_18:3(9Z,12Z,15Z)) [plastoglobuli] | several | 2.3.1.- | ATBur_0_1G49650 | -
phytyl ester synthase | [FA0706] 16:0-acp [Hexadecanoyl-[acyl-carrier-protein]] [chloroplast] + [GL0201] DG(18:3(9Z,12Z,15Z)/16:3(7Z,10Z,13Z)), prokaryotic [chloroplastMembrane] + 0.462465 prot_G00655 [chloroplast] → holo-[acyl-carrier-protein] [chloroplast] + [GL0301] TG(16:0_16:3(7Z,10Z,13Z)_18:3(9Z,12Z,15Z)) [plastoglobuli] | several | 2.3.1.- | ATBur_0_3G35840 | -
phytyl ester synthase | [FA0706] 16:0-acp [Hexadecanoyl-[acyl-carrier-protein]] [chloroplast] + [GL0201] DG(18:1(9Z)_18:2(9Z,12Z)) [chloroplastMembrane] + 0.459252 prot_G00109 [chloroplast] → holo-[acyl-carrier-protein] [chloroplast] + [GL0301] TG(16:0_18:1(9Z)_18:2(9Z,12Z)) [plastoglobuli] | several | 2.3.1.- | ATBur_0_1G49650 | -
phytyl ester synthase | [FA0706] 16:0-acp [Hexadecanoyl-[acyl-carrier-protein]] [chloroplast] + [GL0201] DG(18:1(9Z)_18:2(9Z,12Z)) [chloroplastMembrane] + 0.462465 prot_G00655 [chloroplast] → holo-[acyl-carrier-protein] [chloroplast] + [GL0301] TG(16:0_18:1(9Z)_18:2(9Z,12Z)) [plastoglobuli] | several | 2.3.1.- | ATBur_0_3G35840 | -
phytyl ester synthase | [FA0706] 16:0-acp [Hexadecanoyl-[acyl-carrier-protein]] [chloroplast] + [GL0201] DG(18:2(9Z,12Z)/18:2(9Z,12Z)) [chloroplastMembrane] + 0.459252 prot_G00109 [chloroplast] → holo-[acyl-carrier-protein] [chloroplast] + [GL0301] TG(18:2(9Z,12Z)/18:2(9Z,12Z)/16:0) [plastoglobuli] | several | 2.3.1.- | ATBur_0_1G49650 | -
phytyl ester synthase | [FA0706] 16:0-acp [Hexadecanoyl-[acyl-carrier-protein]] [chloroplast] + [GL0201] DG(18:2(9Z,12Z)/18:2(9Z,12Z)) [chloroplastMembrane] + 0.462465 prot_G00655 [chloroplast] → holo-[acyl-carrier-protein] [chloroplast] + [GL0301] TG(18:2(9Z,12Z)/18:2(9Z,12Z)/16:0) [plastoglobuli] | several | 2.3.1.- | ATBur_0_3G35840 | -
phytyl ester synthase | [FA0706] 16:0-acp [Hexadecanoyl-[acyl-carrier-protein]] [chloroplast] + [GL0201] DG(18:2(9Z,12Z)_18:3(9Z,12Z,15Z)) [chloroplastMembrane] + 0.459252 prot_G00109 [chloroplast] → holo-[acyl-carrier-protein] [chloroplast] + [GL0301] TG(16:0_18:2(9Z,12Z)_18:3(9Z,12Z,15Z)) [plastoglobuli] | several | 2.3.1.- | ATBur_0_1G49650 | -
phytyl ester synthase | [FA0706] 16:0-acp [Hexadecanoyl-[acyl-carrier-protein]] [chloroplast] + [GL0201] DG(18:2(9Z,12Z)_18:3(9Z,12Z,15Z)) [chloroplastMembrane] + 0.462465 prot_G00655 [chloroplast] → holo-[acyl-carrier-protein] [chloroplast] + [GL0301] TG(16:0_18:2(9Z,12Z)_18:3(9Z,12Z,15Z)) [plastoglobuli] | several | 2.3.1.- | ATBur_0_3G35840 | -
phytyl ester synthase | [FA0706] 16:0-acp [Hexadecanoyl-[acyl-carrier-protein]] [chloroplast] + [GL0201] DG(18:3(9Z,12Z,15Z)/18:3(9Z,12Z,15Z)) [chloroplastMembrane] + 0.459252 prot_G00109 [chloroplast] → holo-[acyl-carrier-protein] [chloroplast] + [GL0301] TG(16:0_18:3(9Z,12Z,15Z)_18:3(9Z,12Z,15Z)) [plastoglobuli] | several | 2.3.1.- | ATBur_0_1G49650 | -
phytyl ester synthase | [FA0706] 16:0-acp [Hexadecanoyl-[acyl-carrier-protein]] [chloroplast] + [GL0201] DG(18:3(9Z,12Z,15Z)/18:3(9Z,12Z,15Z)) [chloroplastMembrane] + 0.462465 prot_G00655 [chloroplast] → holo-[acyl-carrier-protein] [chloroplast] + [GL0301] TG(16:0_18:3(9Z,12Z,15Z)_18:3(9Z,12Z,15Z)) [plastoglobuli] | several | 2.3.1.- | ATBur_0_3G35840 | -
phytyl ester synthase | [FA0706] 16:0-acp [Hexadecanoyl-[acyl-carrier-protein]] [chloroplast] + [GL0201] DG(16:0/16:0) [chloroplastMembrane] + 0.459252 prot_G00109 [chloroplast] → holo-[acyl-carrier-protein] [chloroplast] + [GL0301] TG(16:0/16:0/16:0) [plastoglobuli] | several | 2.3.1.- | ATBur_0_1G49650 | -
phytyl ester synthase | [FA0706] 16:0-acp [Hexadecanoyl-[acyl-carrier-protein]] [chloroplast] + [GL0201] DG(16:0/16:0) [chloroplastMembrane] + 0.462465 prot_G00655 [chloroplast] → holo-[acyl-carrier-protein] [chloroplast] + [GL0301] TG(16:0/16:0/16:0) [plastoglobuli] | several | 2.3.1.- | ATBur_0_3G35840 | -
phytyl ester synthase | [FA0705] CoA 16:1(7Z) [cis-hexadec-7-enoyl-CoA] [chloroplastMembrane] + [GL0201] DG(16:0/16:0) [chloroplastMembrane] + 0.459252 prot_G00109 [chloroplast] → CoA [chloroplast] + [GL0301] TG(16:0_16:0_16:1(7Z)) [plastoglobuli] | several | 2.3.1.- | ATBur_0_1G49650 | -
phytyl ester synthase | [FA0705] CoA 16:1(7Z) [cis-hexadec-7-enoyl-CoA] [chloroplastMembrane] + [GL0201] DG(16:0/16:0) [chloroplastMembrane] + 0.462465 prot_G00655 [chloroplast] → CoA [chloroplast] + [GL0301] TG(16:0_16:0_16:1(7Z)) [plastoglobuli] | several | 2.3.1.- | ATBur_0_3G35840 | -
phytyl ester synthase | [FA0705] CoA 16:1(7Z) [cis-hexadec-7-enoyl-CoA] [chloroplastMembrane] + [GL0201] DG(16:1(7Z)_16:0) [chloroplastMembrane] + 0.459252 prot_G00109 [chloroplast] → CoA [chloroplast] + [GL0301] TG(16:0_16:1(7Z)_16:1(7Z)) [plastoglobuli] | several | 2.3.1.- | ATBur_0_1G49650 | -
phytyl ester synthase | [FA0705] CoA 16:1(7Z) [cis-hexadec-7-enoyl-CoA] [chloroplastMembrane] + [GL0201] DG(16:1(7Z)_16:0) [chloroplastMembrane] + 0.462465 prot_G00655 [chloroplast] → CoA [chloroplast] + [GL0301] TG(16:0_16:1(7Z)_16:1(7Z)) [plastoglobuli] | several | 2.3.1.- | ATBur_0_3G35840 | -
phytyl ester synthase | [FA0705] CoA 16:1(7Z) [cis-hexadec-7-enoyl-CoA] [chloroplastMembrane] + [GL0201] DG(16:1(7Z)/16:1(7Z)) [chloroplastMembrane] + 0.459252 prot_G00109 [chloroplast] → CoA [chloroplast] + [GL0301] TG(16:1(7Z)/16:1(7Z)/16:1(7Z)) [plastoglobuli] | several | 2.3.1.- | ATBur_0_1G49650 | -
phytyl ester synthase | [FA0705] CoA 16:1(7Z) [cis-hexadec-7-enoyl-CoA] [chloroplastMembrane] + [GL0201] DG(16:1(7Z)/16:1(7Z)) [chloroplastMembrane] + 0.462465 prot_G00655 [chloroplast] → CoA [chloroplast] + [GL0301] TG(16:1(7Z)/16:1(7Z)/16:1(7Z)) [plastoglobuli] | several | 2.3.1.- | ATBur_0_3G35840 | -
phytyl ester synthase | [FA0705] CoA 16:1(7Z) [cis-hexadec-7-enoyl-CoA] [chloroplastMembrane] + [GL0201] DG(16:1(7Z)_16:2(7Z,10Z)) [chloroplastMembrane] + 0.459252 prot_G00109 [chloroplast] → CoA [chloroplast] + [GL0301] TG(16:1(7Z)_16:1(7Z)_16:2(7Z,10Z)) [plastoglobuli] | several | 2.3.1.- | ATBur_0_1G49650 | -
phytyl ester synthase | [FA0705] CoA 16:1(7Z) [cis-hexadec-7-enoyl-CoA] [chloroplastMembrane] + [GL0201] DG(16:1(7Z)_16:2(7Z,10Z)) [chloroplastMembrane] + 0.462465 prot_G00655 [chloroplast] → CoA [chloroplast] + [GL0301] TG(16:1(7Z)_16:1(7Z)_16:2(7Z,10Z)) [plastoglobuli] | several | 2.3.1.- | ATBur_0_3G35840 | -
phytyl ester synthase | [FA0705] CoA 16:1(7Z) [cis-hexadec-7-enoyl-CoA] [chloroplastMembrane] + [GL0201] DG(16:2(7Z,10Z)/16:2(7Z,10Z)) [chloroplastMembrane] + 0.459252 prot_G00109 [chloroplast] → CoA [chloroplast] + [GL0301] TG(16:1(7Z)_16:2(7Z,10Z)_16:2(7Z,10Z)) [plastoglobuli] | several | 2.3.1.- | ATBur_0_1G49650 | -
phytyl ester synthase | [FA0705] CoA 16:1(7Z) [cis-hexadec-7-enoyl-CoA] [chloroplastMembrane] + [GL0201] DG(16:2(7Z,10Z)/16:2(7Z,10Z)) [chloroplastMembrane] + 0.462465 prot_G00655 [chloroplast] → CoA [chloroplast] + [GL0301] TG(16:1(7Z)_16:2(7Z,10Z)_16:2(7Z,10Z)) [plastoglobuli] | several | 2.3.1.- | ATBur_0_3G35840 | -
phytyl ester synthase | [FA0705] CoA 16:1(7Z) [cis-hexadec-7-enoyl-CoA] [chloroplastMembrane] + [GL0201] DG(16:2(7Z,10Z)/16:3(7Z,10Z,13Z)) [chloroplastMembrane] + 0.459252 prot_G00109 [chloroplast] → CoA [chloroplast] + [GL0301] TG(16:1(7Z)_16:2(7Z,10Z)_16:3(7Z,10Z,13Z)) [plastoglobuli] | several | 2.3.1.- | ATBur_0_1G49650 | -
phytyl ester synthase | [FA0705] CoA 16:1(7Z) [cis-hexadec-7-enoyl-CoA] [chloroplastMembrane] + [GL0201] DG(16:2(7Z,10Z)/16:3(7Z,10Z,13Z)) [chloroplastMembrane] + 0.462465 prot_G00655 [chloroplast] → CoA [chloroplast] + [GL0301] TG(16:1(7Z)_16:2(7Z,10Z)_16:3(7Z,10Z,13Z)) [plastoglobuli] | several | 2.3.1.- | ATBur_0_3G35840 | -
phytyl ester synthase | [FA0705] CoA 16:1(7Z) [cis-hexadec-7-enoyl-CoA] [chloroplastMembrane] + [GL0201] DG(18:1(9Z)/16:0), prokaryotic [chloroplastMembrane] + 0.459252 prot_G00109 [chloroplast] → CoA [chloroplast] + [GL0301] TG(16:0_16:1(7Z)_18:1(9Z)) [plastoglobuli] | several | 2.3.1.- | ATBur_0_1G49650 | -
phytyl ester synthase | [FA0705] CoA 16:1(7Z) [cis-hexadec-7-enoyl-CoA] [chloroplastMembrane] + [GL0201] DG(18:1(9Z)/16:0), prokaryotic [chloroplastMembrane] + 0.462465 prot_G00655 [chloroplast] → CoA [chloroplast] + [GL0301] TG(16:0_16:1(7Z)_18:1(9Z)) [plastoglobuli] | several | 2.3.1.- | ATBur_0_3G35840 | -
phytyl ester synthase | [FA0705] CoA 16:1(7Z) [cis-hexadec-7-enoyl-CoA] [chloroplastMembrane] + [GL0201] DG(18:1(9Z)/16:1(7Z)), prokaryotic [chloroplastMembrane] + 0.459252 prot_G00109 [chloroplast] → CoA [chloroplast] + [GL0301] TG(16:1(7Z)_16:1(7Z)_18:1(9Z)) [plastoglobuli] | several | 2.3.1.- | ATBur_0_1G49650 | -
phytyl ester synthase | [FA0705] CoA 16:1(7Z) [cis-hexadec-7-enoyl-CoA] [chloroplastMembrane] + [GL0201] DG(18:1(9Z)/16:1(7Z)), prokaryotic [chloroplastMembrane] + 0.462465 prot_G00655 [chloroplast] → CoA [chloroplast] + [GL0301] TG(16:1(7Z)_16:1(7Z)_18:1(9Z)) [plastoglobuli] | several | 2.3.1.- | ATBur_0_3G35840 | -
phytyl ester synthase | [FA0705] CoA 16:1(7Z) [cis-hexadec-7-enoyl-CoA] [chloroplastMembrane] + [GL0201] DG(18:1(9Z)/16:2(7Z,10Z)), prokaryotic [chloroplastMembrane] + 0.459252 prot_G00109 [chloroplast] → CoA [chloroplast] + [GL0301] TG(16:1(7Z)_16:2(7Z,10Z)_18:1(9Z)) [plastoglobuli] | several | 2.3.1.- | ATBur_0_1G49650 | -
phytyl ester synthase | [FA0705] CoA 16:1(7Z) [cis-hexadec-7-enoyl-CoA] [chloroplastMembrane] + [GL0201] DG(18:1(9Z)/16:2(7Z,10Z)), prokaryotic [chloroplastMembrane] + 0.462465 prot_G00655 [chloroplast] → CoA [chloroplast] + [GL0301] TG(16:1(7Z)_16:2(7Z,10Z)_18:1(9Z)) [plastoglobuli] | several | 2.3.1.- | ATBur_0_3G35840 | -
phytyl ester synthase | [FA0706] 16:0-acp [Hexadecanoyl-[acyl-carrier-protein]] [chloroplast] + [GL0201] DG(16:1(7Z)_16:0) [chloroplastMembrane] + 0.459252 prot_G00109 [chloroplast] → holo-[acyl-carrier-protein] [chloroplast] + [GL0301] TG(16:0_16:0_16:1(7Z)) [plastoglobuli] | several | 2.3.1.- | ATBur_0_1G49650 | -
phytyl ester synthase | [FA0706] 16:0-acp [Hexadecanoyl-[acyl-carrier-protein]] [chloroplast] + [GL0201] DG(16:1(7Z)_16:0) [chloroplastMembrane] + 0.462465 prot_G00655 [chloroplast] → holo-[acyl-carrier-protein] [chloroplast] + [GL0301] TG(16:0_16:0_16:1(7Z)) [plastoglobuli] | several | 2.3.1.- | ATBur_0_3G35840 | -
phytyl ester synthase | [FA0705] CoA 16:1(7Z) [cis-hexadec-7-enoyl-CoA] [chloroplastMembrane] + [GL0201] DG(18:2(9Z,12Z)/16:1(7Z)), prokaryotic [chloroplastMembrane] + 0.459252 prot_G00109 [chloroplast] → CoA [chloroplast] + [GL0301] TG(16:1(7Z)_16:1(7Z)_18:2(9Z,12Z)) [plastoglobuli] | several | 2.3.1.- | ATBur_0_1G49650 | -
phytyl ester synthase | [FA0705] CoA 16:1(7Z) [cis-hexadec-7-enoyl-CoA] [chloroplastMembrane] + [GL0201] DG(18:2(9Z,12Z)/16:1(7Z)), prokaryotic [chloroplastMembrane] + 0.462465 prot_G00655 [chloroplast] → CoA [chloroplast] + [GL0301] TG(16:1(7Z)_16:1(7Z)_18:2(9Z,12Z)) [plastoglobuli] | several | 2.3.1.- | ATBur_0_3G35840 | -
phytyl ester synthase | [FA0705] CoA 16:1(7Z) [cis-hexadec-7-enoyl-CoA] [chloroplastMembrane] + [GL0201] DG(18:2(9Z,12Z)/16:2(7Z,10Z)), prokaryotic [chloroplastMembrane] + 0.459252 prot_G00109 [chloroplast] → CoA [chloroplast] + [GL0301] TG(16:1(7Z)_16:2(7Z,10Z)_18:2(9Z,12Z)) [plastoglobuli] | several | 2.3.1.- | ATBur_0_1G49650 | -
phytyl ester synthase | [FA0705] CoA 16:1(7Z) [cis-hexadec-7-enoyl-CoA] [chloroplastMembrane] + [GL0201] DG(18:2(9Z,12Z)/16:2(7Z,10Z)), prokaryotic [chloroplastMembrane] + 0.462465 prot_G00655 [chloroplast] → CoA [chloroplast] + [GL0301] TG(16:1(7Z)_16:2(7Z,10Z)_18:2(9Z,12Z)) [plastoglobuli] | several | 2.3.1.- | ATBur_0_3G35840 | -
phytyl ester synthase | [FA0705] CoA 16:1(7Z) [cis-hexadec-7-enoyl-CoA] [chloroplastMembrane] + [GL0201] DG(18:2(9Z,12Z)/16:3(7Z,10Z,13Z)), prokaryotic [chloroplastMembrane] + 0.459252 prot_G00109 [chloroplast] → CoA [chloroplast] + [GL0301] TG(16:1(7Z)_16:3(7Z,10Z,13Z)_18:2(9Z,12Z)) [plastoglobuli] | several | 2.3.1.- | ATBur_0_1G49650 | -
phytyl ester synthase | [FA0705] CoA 16:1(7Z) [cis-hexadec-7-enoyl-CoA] [chloroplastMembrane] + [GL0201] DG(18:2(9Z,12Z)/16:3(7Z,10Z,13Z)), prokaryotic [chloroplastMembrane] + 0.462465 prot_G00655 [chloroplast] → CoA [chloroplast] + [GL0301] TG(16:1(7Z)_16:3(7Z,10Z,13Z)_18:2(9Z,12Z)) [plastoglobuli] | several | 2.3.1.- | ATBur_0_3G35840 | -
phytyl ester synthase | [FA0705] CoA 16:1(7Z) [cis-hexadec-7-enoyl-CoA] [chloroplastMembrane] + [GL0201] DG(18:3(9Z,12Z,15Z)/16:2(7Z,10Z)), prokaryotic [chloroplastMembrane] + 0.459252 prot_G00109 [chloroplast] → CoA [chloroplast] + [GL0301] TG(16:1(7Z)_16:2(7Z,10Z)_18:3(9Z,12Z,15Z)) [plastoglobuli] | several | 2.3.1.- | ATBur_0_1G49650 | -
phytyl ester synthase | [FA0705] CoA 16:1(7Z) [cis-hexadec-7-enoyl-CoA] [chloroplastMembrane] + [GL0201] DG(18:3(9Z,12Z,15Z)/16:2(7Z,10Z)), prokaryotic [chloroplastMembrane] + 0.462465 prot_G00655 [chloroplast] → CoA [chloroplast] + [GL0301] TG(16:1(7Z)_16:2(7Z,10Z)_18:3(9Z,12Z,15Z)) [plastoglobuli] | several | 2.3.1.- | ATBur_0_3G35840 | -
phytyl ester synthase | [FA0705] CoA 16:1(7Z) [cis-hexadec-7-enoyl-CoA] [chloroplastMembrane] + [GL0201] DG(18:3(9Z,12Z,15Z)/16:3(7Z,10Z,13Z)), prokaryotic [chloroplastMembrane] + 0.459252 prot_G00109 [chloroplast] → CoA [chloroplast] + [GL0301] TG(18:3(9Z,12Z,15Z)/16:3(7Z,10Z,13Z)/16:1(7Z)) [plastoglobuli] | several | 2.3.1.- | ATBur_0_1G49650 | -
phytyl ester synthase | [FA0705] CoA 16:1(7Z) [cis-hexadec-7-enoyl-CoA] [chloroplastMembrane] + [GL0201] DG(18:3(9Z,12Z,15Z)/16:3(7Z,10Z,13Z)), prokaryotic [chloroplastMembrane] + 0.462465 prot_G00655 [chloroplast] → CoA [chloroplast] + [GL0301] TG(18:3(9Z,12Z,15Z)/16:3(7Z,10Z,13Z)/16:1(7Z)) [plastoglobuli] | several | 2.3.1.- | ATBur_0_3G35840 | -
phytyl ester synthase | [FA0705] CoA 16:1(7Z) [cis-hexadec-7-enoyl-CoA] [chloroplastMembrane] + [GL0201] DG(18:1(9Z)_18:2(9Z,12Z)) [chloroplastMembrane] + 0.459252 prot_G00109 [chloroplast] → CoA [chloroplast] + [GL0301] TG(16:1(7Z)_18:1(9Z)_18:2(9Z,12Z)) [plastoglobuli] | several | 2.3.1.- | ATBur_0_1G49650 | -
phytyl ester synthase | [FA0705] CoA 16:1(7Z) [cis-hexadec-7-enoyl-CoA] [chloroplastMembrane] + [GL0201] DG(18:1(9Z)_18:2(9Z,12Z)) [chloroplastMembrane] + 0.462465 prot_G00655 [chloroplast] → CoA [chloroplast] + [GL0301] TG(16:1(7Z)_18:1(9Z)_18:2(9Z,12Z)) [plastoglobuli] | several | 2.3.1.- | ATBur_0_3G35840 | -
phytyl ester synthase | [FA0705] CoA 16:1(7Z) [cis-hexadec-7-enoyl-CoA] [chloroplastMembrane] + [GL0201] DG(18:2(9Z,12Z)/18:2(9Z,12Z)) [chloroplastMembrane] + 0.459252 prot_G00109 [chloroplast] → CoA [chloroplast] + [GL0301] TG(16:1(7Z)_18:2(9Z,12Z)_18:2(9Z,12Z)) [plastoglobuli] | several | 2.3.1.- | ATBur_0_1G49650 | -
phytyl ester synthase | [FA0705] CoA 16:1(7Z) [cis-hexadec-7-enoyl-CoA] [chloroplastMembrane] + [GL0201] DG(18:2(9Z,12Z)/18:2(9Z,12Z)) [chloroplastMembrane] + 0.462465 prot_G00655 [chloroplast] → CoA [chloroplast] + [GL0301] TG(16:1(7Z)_18:2(9Z,12Z)_18:2(9Z,12Z)) [plastoglobuli] | several | 2.3.1.- | ATBur_0_3G35840 | -
phytyl ester synthase | [FA0705] CoA 16:1(7Z) [cis-hexadec-7-enoyl-CoA] [chloroplastMembrane] + [GL0201] DG(18:2(9Z,12Z)_18:3(9Z,12Z,15Z)) [chloroplastMembrane] + 0.459252 prot_G00109 [chloroplast] → CoA [chloroplast] + [GL0301] TG(16:1(7Z)_18:2(9Z,12Z)_18:3(9Z,12Z,15Z)) [plastoglobuli] | several | 2.3.1.- | ATBur_0_1G49650 | -
phytyl ester synthase | [FA0705] CoA 16:1(7Z) [cis-hexadec-7-enoyl-CoA] [chloroplastMembrane] + [GL0201] DG(18:2(9Z,12Z)_18:3(9Z,12Z,15Z)) [chloroplastMembrane] + 0.462465 prot_G00655 [chloroplast] → CoA [chloroplast] + [GL0301] TG(16:1(7Z)_18:2(9Z,12Z)_18:3(9Z,12Z,15Z)) [plastoglobuli] | several | 2.3.1.- | ATBur_0_3G35840 | -
phytyl ester synthase | [FA0705] CoA 16:1(7Z) [cis-hexadec-7-enoyl-CoA] [chloroplastMembrane] + [GL0201] DG(18:3(9Z,12Z,15Z)/18:3(9Z,12Z,15Z)) [chloroplastMembrane] + 0.459252 prot_G00109 [chloroplast] → CoA [chloroplast] + [GL0301] TG(18:3(9Z,12Z,15Z)/18:3(9Z,12Z,15Z)/16:1(7Z)) [plastoglobuli] | several | 2.3.1.- | ATBur_0_1G49650 | -
phytyl ester synthase | [FA0705] CoA 16:1(7Z) [cis-hexadec-7-enoyl-CoA] [chloroplastMembrane] + [GL0201] DG(18:3(9Z,12Z,15Z)/18:3(9Z,12Z,15Z)) [chloroplastMembrane] + 0.462465 prot_G00655 [chloroplast] → CoA [chloroplast] + [GL0301] TG(18:3(9Z,12Z,15Z)/18:3(9Z,12Z,15Z)/16:1(7Z)) [plastoglobuli] | several | 2.3.1.- | ATBur_0_3G35840 | -
phytyl ester synthase | [FA0705] CoA 16:2(7Z,10Z) [(7Z,10Z)-Hexadecadienoyl-CoA] [chloroplastMembrane] + [GL0201] DG(16:0/16:0) [chloroplastMembrane] + 0.459252 prot_G00109 [chloroplast] → CoA [chloroplast] + [GL0301] TG(16:0/16:0/16:2(7Z,10Z)) [plastoglobuli] | several | 2.3.1.- | ATBur_0_1G49650 | -
phytyl ester synthase | [FA0705] CoA 16:2(7Z,10Z) [(7Z,10Z)-Hexadecadienoyl-CoA] [chloroplastMembrane] + [GL0201] DG(16:0/16:0) [chloroplastMembrane] + 0.462465 prot_G00655 [chloroplast] → CoA [chloroplast] + [GL0301] TG(16:0/16:0/16:2(7Z,10Z)) [plastoglobuli] | several | 2.3.1.- | ATBur_0_3G35840 | -
phytyl ester synthase | [FA0706] 16:0-acp [Hexadecanoyl-[acyl-carrier-protein]] [chloroplast] + [GL0201] DG(16:1(7Z)/16:1(7Z)) [chloroplastMembrane] + 0.459252 prot_G00109 [chloroplast] → holo-[acyl-carrier-protein] [chloroplast] + [GL0301] TG(16:0_16:1(7Z)_16:1(7Z)) [plastoglobuli] | several | 2.3.1.- | ATBur_0_1G49650 | -
phytyl ester synthase | [FA0706] 16:0-acp [Hexadecanoyl-[acyl-carrier-protein]] [chloroplast] + [GL0201] DG(16:1(7Z)/16:1(7Z)) [chloroplastMembrane] + 0.462465 prot_G00655 [chloroplast] → holo-[acyl-carrier-protein] [chloroplast] + [GL0301] TG(16:0_16:1(7Z)_16:1(7Z)) [plastoglobuli] | several | 2.3.1.- | ATBur_0_3G35840 | -
phytyl ester synthase | [FA0705] CoA 16:2(7Z,10Z) [(7Z,10Z)-Hexadecadienoyl-CoA] [chloroplastMembrane] + [GL0201] DG(16:1(7Z)_16:0) [chloroplastMembrane] + 0.459252 prot_G00109 [chloroplast] → CoA [chloroplast] + [GL0301] TG(16:0_16:1(7Z)_16:2(7Z,10Z)) [plastoglobuli] | several | 2.3.1.- | ATBur_0_1G49650 | -
phytyl ester synthase | [FA0705] CoA 16:2(7Z,10Z) [(7Z,10Z)-Hexadecadienoyl-CoA] [chloroplastMembrane] + [GL0201] DG(16:1(7Z)_16:0) [chloroplastMembrane] + 0.462465 prot_G00655 [chloroplast] → CoA [chloroplast] + [GL0301] TG(16:0_16:1(7Z)_16:2(7Z,10Z)) [plastoglobuli] | several | 2.3.1.- | ATBur_0_3G35840 | -
phytyl ester synthase | [FA0705] CoA 16:2(7Z,10Z) [(7Z,10Z)-Hexadecadienoyl-CoA] [chloroplastMembrane] + [GL0201] DG(16:1(7Z)/16:1(7Z)) [chloroplastMembrane] + 0.459252 prot_G00109 [chloroplast] → CoA [chloroplast] + [GL0301] TG(16:1(7Z)_16:1(7Z)_16:2(7Z,10Z)) [plastoglobuli] | several | 2.3.1.- | ATBur_0_1G49650 | -
phytyl ester synthase | [FA0705] CoA 16:2(7Z,10Z) [(7Z,10Z)-Hexadecadienoyl-CoA] [chloroplastMembrane] + [GL0201] DG(16:1(7Z)/16:1(7Z)) [chloroplastMembrane] + 0.462465 prot_G00655 [chloroplast] → CoA [chloroplast] + [GL0301] TG(16:1(7Z)_16:1(7Z)_16:2(7Z,10Z)) [plastoglobuli] | several | 2.3.1.- | ATBur_0_3G35840 | -
phytyl ester synthase | [FA0705] CoA 16:2(7Z,10Z) [(7Z,10Z)-Hexadecadienoyl-CoA] [chloroplastMembrane] + [GL0201] DG(16:1(7Z)_16:2(7Z,10Z)) [chloroplastMembrane] + 0.459252 prot_G00109 [chloroplast] → CoA [chloroplast] + [GL0301] TG(16:1(7Z)_16:2(7Z,10Z)_16:2(7Z,10Z)) [plastoglobuli] | several | 2.3.1.- | ATBur_0_1G49650 | -
phytyl ester synthase | [FA0705] CoA 16:2(7Z,10Z) [(7Z,10Z)-Hexadecadienoyl-CoA] [chloroplastMembrane] + [GL0201] DG(16:1(7Z)_16:2(7Z,10Z)) [chloroplastMembrane] + 0.462465 prot_G00655 [chloroplast] → CoA [chloroplast] + [GL0301] TG(16:1(7Z)_16:2(7Z,10Z)_16:2(7Z,10Z)) [plastoglobuli] | several | 2.3.1.- | ATBur_0_3G35840 | -
phytyl ester synthase | [FA0705] CoA 16:2(7Z,10Z) [(7Z,10Z)-Hexadecadienoyl-CoA] [chloroplastMembrane] + [GL0201] DG(16:2(7Z,10Z)/16:2(7Z,10Z)) [chloroplastMembrane] + 0.459252 prot_G00109 [chloroplast] → CoA [chloroplast] + [GL0301] TG(16:2(7Z,10Z)/16:2(7Z,10Z)/16:2(7Z,10Z)) [plastoglobuli] | several | 2.3.1.- | ATBur_0_1G49650 | -
phytyl ester synthase | [FA0705] CoA 16:2(7Z,10Z) [(7Z,10Z)-Hexadecadienoyl-CoA] [chloroplastMembrane] + [GL0201] DG(16:2(7Z,10Z)/16:2(7Z,10Z)) [chloroplastMembrane] + 0.462465 prot_G00655 [chloroplast] → CoA [chloroplast] + [GL0301] TG(16:2(7Z,10Z)/16:2(7Z,10Z)/16:2(7Z,10Z)) [plastoglobuli] | several | 2.3.1.- | ATBur_0_3G35840 | -
phytyl ester synthase | [FA0705] CoA 16:2(7Z,10Z) [(7Z,10Z)-Hexadecadienoyl-CoA] [chloroplastMembrane] + [GL0201] DG(16:2(7Z,10Z)/16:3(7Z,10Z,13Z)) [chloroplastMembrane] + 0.459252 prot_G00109 [chloroplast] → CoA [chloroplast] + [GL0301] TG(16:2(7Z,10Z)_16:2(7Z,10Z)_16:3(7Z,10Z,13Z)) [plastoglobuli] | several | 2.3.1.- | ATBur_0_1G49650 | -
phytyl ester synthase | [FA0705] CoA 16:2(7Z,10Z) [(7Z,10Z)-Hexadecadienoyl-CoA] [chloroplastMembrane] + [GL0201] DG(16:2(7Z,10Z)/16:3(7Z,10Z,13Z)) [chloroplastMembrane] + 0.462465 prot_G00655 [chloroplast] → CoA [chloroplast] + [GL0301] TG(16:2(7Z,10Z)_16:2(7Z,10Z)_16:3(7Z,10Z,13Z)) [plastoglobuli] | several | 2.3.1.- | ATBur_0_3G35840 | -
phytyl ester synthase | [FA0705] CoA 16:2(7Z,10Z) [(7Z,10Z)-Hexadecadienoyl-CoA] [chloroplastMembrane] + [GL0201] DG(18:1(9Z)/16:0), prokaryotic [chloroplastMembrane] + 0.459252 prot_G00109 [chloroplast] → CoA [chloroplast] + [GL0301] TG(16:0_16:2(7Z,10Z)_18:1(9Z)) [plastoglobuli] | several | 2.3.1.- | ATBur_0_1G49650 | -
phytyl ester synthase | [FA0705] CoA 16:2(7Z,10Z) [(7Z,10Z)-Hexadecadienoyl-CoA] [chloroplastMembrane] + [GL0201] DG(18:1(9Z)/16:0), prokaryotic [chloroplastMembrane] + 0.462465 prot_G00655 [chloroplast] → CoA [chloroplast] + [GL0301] TG(16:0_16:2(7Z,10Z)_18:1(9Z)) [plastoglobuli] | several | 2.3.1.- | ATBur_0_3G35840 | -
phytyl ester synthase | [FA0705] CoA 16:2(7Z,10Z) [(7Z,10Z)-Hexadecadienoyl-CoA] [chloroplastMembrane] + [GL0201] DG(18:1(9Z)/16:1(7Z)), prokaryotic [chloroplastMembrane] + 0.459252 prot_G00109 [chloroplast] → CoA [chloroplast] + [GL0301] TG(16:1(7Z)_16:2(7Z,10Z)_18:1(9Z)) [plastoglobuli] | several | 2.3.1.- | ATBur_0_1G49650 | -
phytyl ester synthase | [FA0705] CoA 16:2(7Z,10Z) [(7Z,10Z)-Hexadecadienoyl-CoA] [chloroplastMembrane] + [GL0201] DG(18:1(9Z)/16:1(7Z)), prokaryotic [chloroplastMembrane] + 0.462465 prot_G00655 [chloroplast] → CoA [chloroplast] + [GL0301] TG(16:1(7Z)_16:2(7Z,10Z)_18:1(9Z)) [plastoglobuli] | several | 2.3.1.- | ATBur_0_3G35840 | -
phytyl ester synthase | [FA0705] CoA 16:2(7Z,10Z) [(7Z,10Z)-Hexadecadienoyl-CoA] [chloroplastMembrane] + [GL0201] DG(18:1(9Z)/16:2(7Z,10Z)), prokaryotic [chloroplastMembrane] + 0.459252 prot_G00109 [chloroplast] → CoA [chloroplast] + [GL0301] TG(16:2(7Z,10Z)_16:2(7Z,10Z)_18:1(9Z)) [plastoglobuli] | several | 2.3.1.- | ATBur_0_1G49650 | -
phytyl ester synthase | [FA0705] CoA 16:2(7Z,10Z) [(7Z,10Z)-Hexadecadienoyl-CoA] [chloroplastMembrane] + [GL0201] DG(18:1(9Z)/16:2(7Z,10Z)), prokaryotic [chloroplastMembrane] + 0.462465 prot_G00655 [chloroplast] → CoA [chloroplast] + [GL0301] TG(16:2(7Z,10Z)_16:2(7Z,10Z)_18:1(9Z)) [plastoglobuli] | several | 2.3.1.- | ATBur_0_3G35840 | -
phytyl ester synthase | [FA0705] CoA 16:2(7Z,10Z) [(7Z,10Z)-Hexadecadienoyl-CoA] [chloroplastMembrane] + [GL0201] DG(18:2(9Z,12Z)/16:1(7Z)), prokaryotic [chloroplastMembrane] + 0.459252 prot_G00109 [chloroplast] → CoA [chloroplast] + [GL0301] TG(16:1(7Z)_16:2(7Z,10Z)_18:2(9Z,12Z)) [plastoglobuli] | several | 2.3.1.- | ATBur_0_1G49650 | -
phytyl ester synthase | [FA0705] CoA 16:2(7Z,10Z) [(7Z,10Z)-Hexadecadienoyl-CoA] [chloroplastMembrane] + [GL0201] DG(18:2(9Z,12Z)/16:1(7Z)), prokaryotic [chloroplastMembrane] + 0.462465 prot_G00655 [chloroplast] → CoA [chloroplast] + [GL0301] TG(16:1(7Z)_16:2(7Z,10Z)_18:2(9Z,12Z)) [plastoglobuli] | several | 2.3.1.- | ATBur_0_3G35840 | -
phytyl ester synthase | [FA0706] 16:0-acp [Hexadecanoyl-[acyl-carrier-protein]] [chloroplast] + [GL0201] DG(16:1(7Z)_16:2(7Z,10Z)) [chloroplastMembrane] + 0.459252 prot_G00109 [chloroplast] → holo-[acyl-carrier-protein] [chloroplast] + [GL0301] TG(16:0_16:1(7Z)_16:2(7Z,10Z)) [plastoglobuli] | several | 2.3.1.- | ATBur_0_1G49650 | -
phytyl ester synthase | [FA0706] 16:0-acp [Hexadecanoyl-[acyl-carrier-protein]] [chloroplast] + [GL0201] DG(16:1(7Z)_16:2(7Z,10Z)) [chloroplastMembrane] + 0.462465 prot_G00655 [chloroplast] → holo-[acyl-carrier-protein] [chloroplast] + [GL0301] TG(16:0_16:1(7Z)_16:2(7Z,10Z)) [plastoglobuli] | several | 2.3.1.- | ATBur_0_3G35840 | -
phytyl ester synthase | [FA0705] CoA 16:2(7Z,10Z) [(7Z,10Z)-Hexadecadienoyl-CoA] [chloroplastMembrane] + [GL0201] DG(18:2(9Z,12Z)/16:2(7Z,10Z)), prokaryotic [chloroplastMembrane] + 0.459252 prot_G00109 [chloroplast] → CoA [chloroplast] + [GL0301] TG(16:2(7Z,10Z)_16:2(7Z,10Z)_18:2(9Z,12Z)) [plastoglobuli] | several | 2.3.1.- | ATBur_0_1G49650 | -
phytyl ester synthase | [FA0705] CoA 16:2(7Z,10Z) [(7Z,10Z)-Hexadecadienoyl-CoA] [chloroplastMembrane] + [GL0201] DG(18:2(9Z,12Z)/16:2(7Z,10Z)), prokaryotic [chloroplastMembrane] + 0.462465 prot_G00655 [chloroplast] → CoA [chloroplast] + [GL0301] TG(16:2(7Z,10Z)_16:2(7Z,10Z)_18:2(9Z,12Z)) [plastoglobuli] | several | 2.3.1.- | ATBur_0_3G35840 | -
phytyl ester synthase | [FA0705] CoA 16:2(7Z,10Z) [(7Z,10Z)-Hexadecadienoyl-CoA] [chloroplastMembrane] + [GL0201] DG(18:2(9Z,12Z)/16:3(7Z,10Z,13Z)), prokaryotic [chloroplastMembrane] + 0.459252 prot_G00109 [chloroplast] → CoA [chloroplast] + [GL0301] TG(16:2(7Z,10Z)_16:3(7Z,10Z,13Z)_18:2(9Z,12Z)) [plastoglobuli] | several | 2.3.1.- | ATBur_0_1G49650 | -
phytyl ester synthase | [FA0705] CoA 16:2(7Z,10Z) [(7Z,10Z)-Hexadecadienoyl-CoA] [chloroplastMembrane] + [GL0201] DG(18:2(9Z,12Z)/16:3(7Z,10Z,13Z)), prokaryotic [chloroplastMembrane] + 0.462465 prot_G00655 [chloroplast] → CoA [chloroplast] + [GL0301] TG(16:2(7Z,10Z)_16:3(7Z,10Z,13Z)_18:2(9Z,12Z)) [plastoglobuli] | several | 2.3.1.- | ATBur_0_3G35840 | -
phytyl ester synthase | [FA0705] CoA 16:2(7Z,10Z) [(7Z,10Z)-Hexadecadienoyl-CoA] [chloroplastMembrane] + [GL0201] DG(18:3(9Z,12Z,15Z)/16:2(7Z,10Z)), prokaryotic [chloroplastMembrane] + 0.459252 prot_G00109 [chloroplast] → CoA [chloroplast] + [GL0301] TG(16:2(7Z,10Z)_16:2(7Z,10Z)_18:3(9Z,12Z,15Z)) [plastoglobuli] | several | 2.3.1.- | ATBur_0_1G49650 | -
phytyl ester synthase | [FA0705] CoA 16:2(7Z,10Z) [(7Z,10Z)-Hexadecadienoyl-CoA] [chloroplastMembrane] + [GL0201] DG(18:3(9Z,12Z,15Z)/16:2(7Z,10Z)), prokaryotic [chloroplastMembrane] + 0.462465 prot_G00655 [chloroplast] → CoA [chloroplast] + [GL0301] TG(16:2(7Z,10Z)_16:2(7Z,10Z)_18:3(9Z,12Z,15Z)) [plastoglobuli] | several | 2.3.1.- | ATBur_0_3G35840 | -
phytyl ester synthase | [FA0705] CoA 16:2(7Z,10Z) [(7Z,10Z)-Hexadecadienoyl-CoA] [chloroplastMembrane] + [GL0201] DG(18:3(9Z,12Z,15Z)/16:3(7Z,10Z,13Z)), prokaryotic [chloroplastMembrane] + 0.459252 prot_G00109 [chloroplast] → CoA [chloroplast] + [GL0301] TG(16:2(7Z,10Z)_16:3(7Z,10Z,13Z)_18:3(9Z,12Z,15Z)) [plastoglobuli] | several | 2.3.1.- | ATBur_0_1G49650 | -
phytyl ester synthase | [FA0705] CoA 16:2(7Z,10Z) [(7Z,10Z)-Hexadecadienoyl-CoA] [chloroplastMembrane] + [GL0201] DG(18:3(9Z,12Z,15Z)/16:3(7Z,10Z,13Z)), prokaryotic [chloroplastMembrane] + 0.462465 prot_G00655 [chloroplast] → CoA [chloroplast] + [GL0301] TG(16:2(7Z,10Z)_16:3(7Z,10Z,13Z)_18:3(9Z,12Z,15Z)) [plastoglobuli] | several | 2.3.1.- | ATBur_0_3G35840 | -
phytyl ester synthase | [FA0705] CoA 16:2(7Z,10Z) [(7Z,10Z)-Hexadecadienoyl-CoA] [chloroplastMembrane] + [GL0201] DG(18:1(9Z)_18:2(9Z,12Z)) [chloroplastMembrane] + 0.459252 prot_G00109 [chloroplast] → CoA [chloroplast] + [GL0301] TG(16:2(7Z,10Z)_18:1(9Z)_18:2(9Z,12Z)) [plastoglobuli] | several | 2.3.1.- | ATBur_0_1G49650 | -
phytyl ester synthase | [FA0705] CoA 16:2(7Z,10Z) [(7Z,10Z)-Hexadecadienoyl-CoA] [chloroplastMembrane] + [GL0201] DG(18:1(9Z)_18:2(9Z,12Z)) [chloroplastMembrane] + 0.462465 prot_G00655 [chloroplast] → CoA [chloroplast] + [GL0301] TG(16:2(7Z,10Z)_18:1(9Z)_18:2(9Z,12Z)) [plastoglobuli] | several | 2.3.1.- | ATBur_0_3G35840 | -
phytyl ester synthase | [FA0705] CoA 16:2(7Z,10Z) [(7Z,10Z)-Hexadecadienoyl-CoA] [chloroplastMembrane] + [GL0201] DG(18:2(9Z,12Z)/18:2(9Z,12Z)) [chloroplastMembrane] + 0.459252 prot_G00109 [chloroplast] → CoA [chloroplast] + [GL0301] TG(16:2(7Z,10Z)_18:2(9Z,12Z)_18:2(9Z,12Z)) [plastoglobuli] | several | 2.3.1.- | ATBur_0_1G49650 | -
phytyl ester synthase | [FA0705] CoA 16:2(7Z,10Z) [(7Z,10Z)-Hexadecadienoyl-CoA] [chloroplastMembrane] + [GL0201] DG(18:2(9Z,12Z)/18:2(9Z,12Z)) [chloroplastMembrane] + 0.462465 prot_G00655 [chloroplast] → CoA [chloroplast] + [GL0301] TG(16:2(7Z,10Z)_18:2(9Z,12Z)_18:2(9Z,12Z)) [plastoglobuli] | several | 2.3.1.- | ATBur_0_3G35840 | -
phytyl ester synthase | [FA0705] CoA 16:2(7Z,10Z) [(7Z,10Z)-Hexadecadienoyl-CoA] [chloroplastMembrane] + [GL0201] DG(18:2(9Z,12Z)_18:3(9Z,12Z,15Z)) [chloroplastMembrane] + 0.459252 prot_G00109 [chloroplast] → CoA [chloroplast] + [GL0301] TG(16:2(7Z,10Z)_18:2(9Z,12Z)_18:3(9Z,12Z,15Z)) [plastoglobuli] | several | 2.3.1.- | ATBur_0_1G49650 | -
phytyl ester synthase | [FA0705] CoA 16:2(7Z,10Z) [(7Z,10Z)-Hexadecadienoyl-CoA] [chloroplastMembrane] + [GL0201] DG(18:2(9Z,12Z)_18:3(9Z,12Z,15Z)) [chloroplastMembrane] + 0.462465 prot_G00655 [chloroplast] → CoA [chloroplast] + [GL0301] TG(16:2(7Z,10Z)_18:2(9Z,12Z)_18:3(9Z,12Z,15Z)) [plastoglobuli] | several | 2.3.1.- | ATBur_0_3G35840 | -
phytyl ester synthase | [FA0705] CoA 16:2(7Z,10Z) [(7Z,10Z)-Hexadecadienoyl-CoA] [chloroplastMembrane] + [GL0201] DG(18:3(9Z,12Z,15Z)/18:3(9Z,12Z,15Z)) [chloroplastMembrane] + 0.459252 prot_G00109 [chloroplast] → CoA [chloroplast] + [GL0301] TG(16:2(7Z,10Z)_18:3(9Z,12Z,15Z)_18:3(9Z,12Z,15Z)) [plastoglobuli] | several | 2.3.1.- | ATBur_0_1G49650 | -
phytyl ester synthase | [FA0705] CoA 16:2(7Z,10Z) [(7Z,10Z)-Hexadecadienoyl-CoA] [chloroplastMembrane] + [GL0201] DG(18:3(9Z,12Z,15Z)/18:3(9Z,12Z,15Z)) [chloroplastMembrane] + 0.462465 prot_G00655 [chloroplast] → CoA [chloroplast] + [GL0301] TG(16:2(7Z,10Z)_18:3(9Z,12Z,15Z)_18:3(9Z,12Z,15Z)) [plastoglobuli] | several | 2.3.1.- | ATBur_0_3G35840 | -
phytyl ester synthase | [FA0705] CoA 16:3(7Z,10Z,13Z) [(7Z,10Z,13Z)-Hexadecatrienoyl-CoA] [chloroplastMembrane] + [GL0201] DG(16:0/16:0) [chloroplastMembrane] + 0.459252 prot_G00109 [chloroplast] → CoA [chloroplast] + [GL0301] TG(16:0/16:0/16:3(7Z,10Z,13Z)) [plastoglobuli] | several | 2.3.1.- | ATBur_0_1G49650 | -
phytyl ester synthase | [FA0705] CoA 16:3(7Z,10Z,13Z) [(7Z,10Z,13Z)-Hexadecatrienoyl-CoA] [chloroplastMembrane] + [GL0201] DG(16:0/16:0) [chloroplastMembrane] + 0.462465 prot_G00655 [chloroplast] → CoA [chloroplast] + [GL0301] TG(16:0/16:0/16:3(7Z,10Z,13Z)) [plastoglobuli] | several | 2.3.1.- | ATBur_0_3G35840 | -
phytyl ester synthase | [FA0705] CoA 16:3(7Z,10Z,13Z) [(7Z,10Z,13Z)-Hexadecatrienoyl-CoA] [chloroplastMembrane] + [GL0201] DG(16:1(7Z)_16:0) [chloroplastMembrane] + 0.459252 prot_G00109 [chloroplast] → CoA [chloroplast] + [GL0301] TG(16:1(7Z)/16:0/16:3(7Z,10Z,13Z)) [plastoglobuli] | several | 2.3.1.- | ATBur_0_1G49650 | -
phytyl ester synthase | [FA0705] CoA 16:3(7Z,10Z,13Z) [(7Z,10Z,13Z)-Hexadecatrienoyl-CoA] [chloroplastMembrane] + [GL0201] DG(16:1(7Z)_16:0) [chloroplastMembrane] + 0.462465 prot_G00655 [chloroplast] → CoA [chloroplast] + [GL0301] TG(16:1(7Z)/16:0/16:3(7Z,10Z,13Z)) [plastoglobuli] | several | 2.3.1.- | ATBur_0_3G35840 | -
phytyl ester synthase | [FA0706] 16:0-acp [Hexadecanoyl-[acyl-carrier-protein]] [chloroplast] + [GL0201] DG(16:2(7Z,10Z)/16:2(7Z,10Z)) [chloroplastMembrane] + 0.459252 prot_G00109 [chloroplast] → holo-[acyl-carrier-protein] [chloroplast] + [GL0301] TG(16:2(7Z,10Z)/16:2(7Z,10Z)/16:0) [plastoglobuli] | several | 2.3.1.- | ATBur_0_1G49650 | -
phytyl ester synthase | [FA0706] 16:0-acp [Hexadecanoyl-[acyl-carrier-protein]] [chloroplast] + [GL0201] DG(16:2(7Z,10Z)/16:2(7Z,10Z)) [chloroplastMembrane] + 0.462465 prot_G00655 [chloroplast] → holo-[acyl-carrier-protein] [chloroplast] + [GL0301] TG(16:2(7Z,10Z)/16:2(7Z,10Z)/16:0) [plastoglobuli] | several | 2.3.1.- | ATBur_0_3G35840 | -
phytyl ester synthase | [FA0705] CoA 16:3(7Z,10Z,13Z) [(7Z,10Z,13Z)-Hexadecatrienoyl-CoA] [chloroplastMembrane] + [GL0201] DG(16:1(7Z)/16:1(7Z)) [chloroplastMembrane] + 0.459252 prot_G00109 [chloroplast] → CoA [chloroplast] + [GL0301] TG(16:1(7Z)/16:1(7Z)/16:3(7Z,10Z,13Z)) [plastoglobuli] | several | 2.3.1.- | ATBur_0_1G49650 | -

Subsystem: lipid remodeling, cold stress